# Homologous recombination - Streptococcus pneumoniae R6 (avirulent serotype 2)
KEGG pathway spr03440
Organism: Streptococcus pneumoniae R6 (avirulent serotype 2) (Prokaryotes > Bacteria > Bacilli > Streptococcus)
Derived from the reference map by orthology, which does not show that the pathway is active here.
Class: Genetic Information Processing > Replication and repair

[Genes]
recJ (spr0537): Single-stranded DNA-specific exonuclease, 5'-3' [K07462; EC 3.1.-.-]
ssbA (spr1395): Single stranded binding protein [K03111]
ssbB (spr1724): Single-stranded DNA-binding protein [K03111]
recF (spr2032): Recombination protein RecF [K03629]
spr0036: Conserved hypothetical protein [K03584]
recR (spr1516): Recombination protein RecR [K06187]
recA (spr1757): DNA recombination/repair [K03553]
polA (spr0032): DNA polymerase I [K02335; EC 2.7.7.7]
ruvA (spr0165): Holliday junction DNA helicase [K03550]
ruvB (spr0238): Branch migration of Holliday structures [K03551; EC 5.6.2.4]
recG (spr1539): Branch migration of Holliday junctions, junction-specific DNA helicase [K03655; EC 5.6.2.4]
recD (spr0363): Exonuclease V [K03581; EC 3.1.11.5]
dnaE (spr0795): DNA-polymerase III alpha-chain [K02337; EC 2.7.7.7]
polC (spr0251): DNA polymerase III, alpha subunit [K03763; EC 2.7.7.7]
dnaN (spr0002): DNA biosynthesis; sliding clamp subunit, required for high processivity; DNA polymerase III beta-subunit [K02338; EC 2.7.7.7]
dnaX (spr0769): DNA-directed DNA polymerase III chain [K02343; EC 2.7.7.7]
holA (spr0673): DNA polymerase III, delta subunit [K02340; EC 2.7.7.7]
holB (spr0836): DNA polymerase III, delta' subunit [K02341; EC 2.7.7.7]
dnaQ (spr0896): DNA polymerase III, epsilon chain [K02342; EC 2.7.7.7]
priA (spr1581): Primosomal replication factor Y [K04066; EC 5.6.2.4]
